1118060.3 (emmamglass/ProbioticsAndWomensHealth): Amino sugar and nucleotide sugar metabolism
Organism: Enorma massiliensis phI
17 reactions and 20 genes.
The model file names no subsystems; reactions are grouped by the subsystem or pathway that their identifiers have in BiGG, VMH, KEGG or MetaCyc, so a group may be only a fragment of its pathway.
Identifiers like gph:GEMMAAP_10410 are KEGG genes, often of other species, which seem to stand in for this genome's matching genes.

- GLUM + ATP ⇌ D-Glucosamine phosphate + ADP + H+ in the cytosol. Atp:D-Glucosamine 6-Phosphotransferase (EC 2.7.1.1, 2.7.1.8), encoded by gph:GEMMAAP_10410.
- H2O + N-Acetyl-D-glucosamine 6-phosphate ⇌ Acetate + D-Glucosamine phosphate in the cytosol. N-Acetyl-D-glucosamine-6-phosphate amidohydrolase (EC 3.5.1.25), encoded by fpla:A4U99_01125 or pcat:Pcatena_12940.
- H2O + D-Glucosamine phosphate ⇌ NH3 + 6-O-phosphonato-beta-D-fructofuranose in the cytosol. D-Glucosamine-6-Phosphate Aminohydrolase (Ketol Isomerizing) (EC 3.5.99.6), encoded by fpla:A4U99_01120 or caer:CSV91_09625.
- D-Glucosamine phosphate ⇌ D-Glucosamine1-phosphate in the cytosol. Phosphoglucosamine Mutase (EC 5.4.2.10), encoded by pcat:Pcatena_12980.
- D-Glucosamine1-phosphate + Acetyl-CoA → CoA + H+ + N-Acetyl-D-glucosamine1-phosphate in the cytosol. Glucosamine-1-Phosphate N-Acetyltransferase (EC 2.3.1.157), encoded by caer:CSV91_07920.
- N-Acetyl-D-glucosamine1-phosphate + UTP ⇌ PPi + UDP-N-acetylglucosamine in the cytosol. Udp-N-Acetylglucosamine Diphosphorylase (EC 2.7.7.23), encoded by caer:CSV91_07920.
- UDP-N-acetylglucosamine ⇌ UDP-N-acetyl-D-mannosamine in the cytosol. UDP-N-acetyl-D-glucosamine 2-epimerase (EC 5.1.3.14), encoded by caer:CSV91_02885.
- H2O + 2 NAD + UDP-N-acetyl-D-mannosamine ⇌ UDP-N-acetyl-D-mannosaminouronate + 2 NADH + 3 H+ in the cytosol. UDP-N-acetyl-D-mannosamine:NAD+ 1-oxidoreductase (EC 1.1.1.-, 1.1.1.336), encoded by gpa:GPA_20960.
- UDP-N-acetylglucosamine + Phosphoenolpyruvate → UDP-N-acetylglucosamine enolpyruvate + Phosphate in the cytosol. Phosphoenolpyruvate:Udp-N-Acetyl-D-Glucosamine 1-Carboxyvinyl-Transferase (EC 2.5.1.7), encoded by caer:CSV91_06940 or micg:GJV80_06325.
- UDP-MurNAc + NADP ⇌ UDP-N-acetylglucosamine enolpyruvate + NADPH + H+ in the cytosol. UDP-N-acetylmuramate:NADP+ oxidoreductase (EC 1.1.1.158, 1.3.1.98), encoded by caer:CSV91_01555 or caer:CSV91_06775.
- UDP-MurNAc + NAD ⇌ NADH + H+ + UDP-N-acetylglucosamine enolpyruvate in the cytosol. UDP-N-acetylmuramate:NADP+ oxidoreductase (EC 1.1.1.158, 1.3.1.98), encoded by caer:CSV91_01555 or caer:CSV91_06775.
- N-Acetylmuramate + Protein N-pros-phosphohistidine ⇌ Protein histidine + 2-acetamido-3-O-[(1R)-1-carboxylatoethyl]-2-deoxy-6-O-phosphonato-beta-D-glucopyranose in the cytosol. Protein-N(pai)-phosphohistidine:sugar N(pai)-phosphotransferase (EC 2.7.1.69), encoded by cgo:Corgl_1424 or apv:Apar_0904.
- 2-acetamido-3-O-[(1R)-1-carboxylatoethyl]-2-deoxy-6-O-phosphonato-beta-D-glucopyranose + H2O ⇌ D-Lactate + N-Acetyl-D-glucosamine 6-phosphate in the cytosol. N-Acetylmuramate 6-Phosphate Hydro-Lyase (N-Acetyl-D-Glucosamine 6-Phosphate Forming) (EC 4.2.1.126), encoded by fro:AALO17_25360.
- N-Acetyl-D-glucosamine 6-phosphate ⇌ N-Acetylmannosamine 6-phosphate in the cytosol. N-Acetyl-D-glucosamine 6-phosphate 2-epimerase (EC 5.1.3.9), encoded by caer:CSV91_00860.
- Chitobiose + H2O ⇌ 2 N-Acetyl-beta-D-glucosamine in the cytosol. chitobiose N-acetylglucosaminohydrolase (EC 3.2.1.52), encoded by rho:RHOM_11420.
- UDP-L-Ara4FN + H+ + Undecaprenylphosphate ⇌ Undecaprenyl phosphate alpha-L-Ara4FN + UDP in the cytosol. Udp-4-Deoxy-4-Formamido-L-Arabinose:Undecaprenyl-Phosphate 4-Deoxy-4-Formamido-L-Arabinosyltransferase (EC 2.4.2.-, 2.7.8.30), encoded by raq:Rahaq2_2852.
- UDP-L-Ara4O + L-Glutamate ⇌ UDP-L-Ara4N + 2-Oxoglutarate in the cytosol. rxn07474 (EC 2.6.1.87, 2.6.1.92), encoded by dtx:ATSB10_36030.

Genes: caer:CSV91_00860, fro:AALO17_25360, gph:GEMMAAP_10410, fpla:A4U99_01125, pcat:Pcatena_12940, caer:CSV91_02885, caer:CSV91_01555, caer:CSV91_06775, cgo:Corgl_1424, apv:Apar_0904, caer:CSV91_06940, micg:GJV80_06325, caer:CSV91_07920, fpla:A4U99_01120, caer:CSV91_09625, rho:RHOM_11420, raq:Rahaq2_2852, dtx:ATSB10_36030, pcat:Pcatena_12980, gpa:GPA_20960